Thiobacillus_denitrificans_ATCC_25259_SEED_model (yw595/SEED): Lysine Biosynthesis DAP Pathway
Organism: Thiobacillus denitrificans ATCC 25259
7 reactions and 7 genes.

reaction | equation | compartment | EC | gene rule | PMID
N-Succinyl-LL-2,6-diaminoheptanedioate amidohydrolase | H2O + N-Succinyl-L-2,6-diaminopimelate ⇌ Succinate + LL-2,6-Diaminopimelate | cytosol | 3.5.1.18 | peg.1291 | -
LL-2,6-Diaminoheptanedioate 2-epimerase | LL-2,6-Diaminopimelate ⇌ meso-2,6-Diaminopimelate | cytosol | 5.1.1.7 | peg.2599 | -
meso-2,6-Diaminoheptanedioate carboxy-lyase | H+ + meso-2,6-Diaminopimelate → CO2 + L-Lysine | cytosol | 4.1.1.20 | peg.254 | -
Succinyl-CoA:2,3,4,5-tetrahydropyridine-2,6-dicarboxylate | H2O + Succinyl-CoA + tetrahydrodipicolinate ⇌ CoA + N-Succinyl-L-2-amino-6-oxopimelate | cytosol | 2.3.1.117 | peg.1240 | -
N-Succinyl-L-2,6-diaminoheptanedioate:2-ocoglytarate | 2-Oxoglutarate + N-Succinyl-L-2,6-diaminopimelate ⇌ L-Glutamate + N-Succinyl-L-2-amino-6-oxopimelate | cytosol | 2.6.1.17 | peg.1241 | -
2,3,4,5-Tetrahydrodipicolinate:NADP+ oxidoreductase | NADP + tetrahydrodipicolinate ⇌ NADPH + H+ + Dihydrodipicolinate | cytosol | 1.3.1.26 | peg.1124 | -
L-Aspartate-4-semialdehyde hydro-lyase (adding pyruvate and | Pyruvate + L-Aspartate4-semialdehyde → 2 H2O + H+ + Dihydrodipicolinate | cytosol | 4.2.1.52 | peg.1097 | -